Exchange and demand reactions in [Clostridium] scindens
Subsystem of 29347.0 (lanl/friendlyNets), a genome-scale metabolic model of [Clostridium] scindens. It holds 113 reactions.

Boundary reactions, extracellular space, both ways: H+; Fumarate; Ornithine; Galactose; Succinate; Pb; Xylose; ARSENOBETAINE; L-alanylglycine; ala-L-Thr-L; ala-L-glu-L; Salicin; L-Proline; Na+; Cd2+; GLUM; D-Fructose; Glycerol-3-phosphate; L-Glutamate; Ca2+; Cu2+; D-Mannitol; L-Leucine; chromate; Cys-Gly; GLCN; L-Arginine; Ni2+; hexanesulfonate; Maltose; K+; Glycerol; Gly-Met; Phosphate; L-Histidine; ala-L-asp-L; Sucrose; L-Isoleucine; ethanesulfonate; Dulcose; Taurine; Gly-Phe; Spermidine; Carnitine; L-Aspartate; N-Acetyl-D-glucosamine; Gly-Cys; L-Lysine; Ursin; Putrescine; XAN; Gly-Gln; Allantoin; Riboflavin; Sorbitol; Cytosine; Glycine; D-Mannose; Thiamin; Fe2+; Thyminose; L-Lactate; Isethionate; butanesulfonate; BET; Gly-Tyr; Co2+; Hg2+; Ala-Leu; L-Cysteate; gly-asp-L; D-Glucose; MOPS; TRHL; D-Ribose; Sulfoacetate; gly-pro-L; Mg; Sulfate; Gly-Leu; BIOT; Choline; gly-glu-L; L-Valine; methanesulfonate; Ala-Gln; Uracil; L-Glutamine; met-L-ala-L; gly-asn-L; Ala-His; CELB; tungstate; Ciliatine; Ala-Ala; Cl-; H2O; fe3; O2; CO2.

Boundary reactions, cytosol, leaves the system: Biomass; glycogen(n-1); S-Adenosyl-4-methylthio-2-oxobutanoate.

Boundary reactions, extracellular space, enters the system: Mn2+; Folate; L-Tryptophan; Adenosine; GSH; Zn2+; Heme; Dephospho-CoA; 1,2-Diacyl-sn-glycerol dioctadecanoyl.

Boundary reactions, extracellular space, leaves the system: 7-8-Diaminononanoate.